iPfu, Genome-scale metabolic model of Pyrococcus furiosus Strain DSM 3638 (zhanglab/GEM-iPfu): Reactions with no subsystem
Organism: an organism or community that the file does not name
112 reactions and 89 genes.

- 0.01338 Biomass + H2O + ATP => ADP + Phosphate in the cytosol. GAM_biomass, no gene assigned. "GAM calibrated as 74.73 mmol ATP/gCDW. Calculate the coefficient on Biomass in this equation as 1/74.73"
- H2O + ATP => ADP + Phosphate in the cytosol. nongrowth associated ATP maintenance, no gene assigned. PMID 28133437. "In absence of measurements for the NGAM, it is often assumed to be some fraction of the GAM (for example, 2.5% the GAM reaction in the 2006 M. barkeri model by Feist et al.)."
- Pyruvate (Pyr) => CO2 + Acetaldehyde in the cytosol. Pyruvate ferredoxin oxidoreductase (POR) (EC 1.2.7.1, 1.2.7.11), encoded by PF0971 and PF0967 and PF0966 and PF0965. PMID 9275170. "Pfu native POR also catalyzes a CoA-dependent, anaerobic, nonoxidative decarboxylation of pyruvate to acetaldehyde and CO2, as shown in the reference (PMID 9275170). This activity did not require the addition of Fd."
- ATP + ADP => Phosphate + P1,P4-Bis(5'-adenosyl)tetraphosphate in the cytosol. ADP:ATP adenylyltransferase (EC 2.7.7.53), encoded by PF0008.
- H2O + 4 UDPglucose => 4 UDP + Amylose(n=4) in the cytosol. UDP-glucose:glycogen 4-alpha-D-glucosyltransferase (EC 2.4.1.11, 2.4.1.242), encoded by PF2044.
- 2 Amylose(n=4) => H2O + Starch (n=4) in the cytosol. 1,4-alpha-D-Glucan:1,4-alpha-D-glucan 6-alpha-D-(1,4-alpha-D-glucano)-transferase (EC 2.4.1.18), encoded by PF1393.
- 3 H2O + Starch (n=4) => 4 Maltose in the cytosol. Alpha-amylase (EC 3.2.1.1), encoded by PF0477. PMID 9195939. "this reaction is simplified by removing the compound dextrin (C00721), from starch to maltose."
- UDP-N-acetyl-D-glucosamine <=> UDP-N-acetyl-D-mannosamine in the cytosol. UDP-N-acetyl-D-glucosamine 2-epimerase (EC 5.1.3.14), encoded by PF1630.
- H2O + 2 NAD + UDP-N-acetyl-D-mannosamine <=> 2 NADH + 2 Proton (H+) + UDP-N-acetyl-D-mannosaminouronate (UDP_ManNAcA) in the cytosol. UDP-N-acetyl-alpha-D-mannosamine:NAD+ 6-oxidoreductase (EC 1.1.1.336), encoded by PF1631.
- Formate (For) + 2 Proton (H+) + 2 Reduced ferredoxin (2[4Fe-4S]) (Fdred) <=> H2O + Formaldehyde (FA) + 2 Oxidized ferredoxin (2[4Fe-4S]) (Fdox) in the cytosol. Formate ferredoxin oxidoreductase (FOR) (EC 1.2.7.5), encoded by PF1203 or PF0346. PMID 11265456. "AOR(PF0346) or FOR(PF1203) can catalyze the oxidation of formaldehyde to formate, with AOR being more likely to catalyze it at physiological levels (pmid:11265456)"
- H2O + O2 + Sarcosine <=> Hydrogen peroxide + L-Glycine (Gly-L) + Formaldehyde (FA) in the cytosol. sarcosine:oxygen oxidoreductase (demethylating) (EC 1.5.3.1), encoded by PF1245.
- NAD + L-Glycine (Gly-L) + 5,6,7,8-Tetrahydrofolate (THF) <=> NADH + CO2 + Ammonia + Proton (H+) + 5,10-Methylenetetrahydrofolate (MLTHF) in the cytosol. glycine synthase (EC 1.4.4.2, 1.8.1.4, 2.1.2.10), encoded by PF1492 or (PF1999 and PF2000). PMID 18941301. "Set this reaction reversible based on PMID 18941301"
- Proton (H+) + Folinic acid <=> H2O + 5,10-Methenyltetrahydrofolate in the cytosol. S-Aminomethyldihydrolipoylprotein:(6S)-tetrahydrofolate aminomethyltransferase (ammonia-forming) (EC 2.1.2.10), encoded by PF1341.
- H2O + 5,10-Methenyltetrahydrofolate + N1-(5-Phospho-D-ribosyl)glycinamide (GAR) => Proton (H+) + 5,6,7,8-Tetrahydrofolate (THF) + N2-Formyl-N1-(5-phospho-D-ribosyl)glycinamide (FGAR) in the cytosol. phosphoribosylglycinamide formyltransferase (EC 2.1.2.2), encoded by PF0430.
- NADH + Proton (H+) + 2-Dehydropantoate (DHPA) <=> NAD + (R)-Pantoate (Pant) in the cytosol. Archaeal ketopantoate reductase (KPR) (EC 1.1.1.169), encoded by PF1396. PMID 23941541. "change NADP(H) to NAD(H) based on literature"
- NADPH + Proton (H+) + 5,10-Methylenetetrahydrofolate (MLTHF) + dUMP <=> NADP + 5,6,7,8-Tetrahydrofolate (THF) + dTMP in the cytosol. 5,10-methylenetetrahydrofolate,NADPH:dUMP C-methyltransferase (EC 2.1.1.148), encoded by PF0540. PMID 12029065.
- 5,6,7,8-Tetrahydrofolate (THF) + S-Aminomethyldihydrolipoylprotein <=> Ammonia + 5,10-Methylenetetrahydrofolate (MLTHF) + Dihydrolipoylprotein in the cytosol. S-aminomethyldihydrolipoylprotein:(6S)-tetrahydrofolate aminomethyltransferase (ammonia-forming) (EC 2.1.2.10), encoded by PF1341.
- Coenzyme A (CoA) + 2 Oxidized ferredoxin (2[4Fe-4S]) (Fdox) + 2-Oxoisovalerate (OxoIV) <=> CO2 + 2 Proton (H+) + 2 Reduced ferredoxin (2[4Fe-4S]) (Fdred) + Isobutyryl-CoA (ibcoa) in the cytosol. 3-methyl-2-oxobutanoate:ferredoxin oxidoreductase (VOR) (EC 1.2.7.7), encoded by PF0970 and PF0969 and PF0968. PMID 25157082.
- H2O + NAD + 6-Thioinosine-5'-monophosphate <=> NADH + Proton (H+) + 6-Thioxanthine 5'-monophosphate in the cytosol. Inosine monophosphate dehydrogenase (IMPDH) (EC 1.1.1.205), encoded by PF0285. PMID 8890736.
- Coenzyme A (CoA) + 2 Oxidized ferredoxin (2[4Fe-4S]) (Fdox) + 4-Methyl-2-oxopentanoate <=> CO2 + 2 Proton (H+) + 2 Reduced ferredoxin (2[4Fe-4S]) (Fdred) + Isovaleryl-CoA (IvCoA) in the cytosol. 4-methyl-2-oxopentanoate:ferredoxin oxidoreductase (VOR) (EC 1.2.7.7), encoded by PF0970 and PF0969 and PF0968. PMID 25157082.
- Coenzyme A (CoA) + 2 Oxidized ferredoxin (2[4Fe-4S]) (Fdox) + (S)-3-Methyl-2-oxopentanoate (OxoIC) <=> CO2 + 2 Proton (H+) + 2 Reduced ferredoxin (2[4Fe-4S]) (Fdred) + (S)-2-Methylbutanoyl-CoA (mbcoa) in the cytosol. (S)-3-methyl-2-oxopentanoate:ferredoxin oxidoreductase (VOR) (EC 1.2.7.7), encoded by PF0970 and PF0969 and PF0968. PMID 25157082.
- NADH + S-Adenosyl-L-methionine (SAM) + GTP + Proton (H+) <=> NAD + L-Methionine (Met-L) + 5'-Deoxyadenosine + (8S)-3',8-Cyclo-7,8-dihydroguanosine 5'-triphosphate in the cytosol. GTP 3,8-cyclase [(8S)-3,8-cyclo-7,8-dihydroguanosine 5-triphosphate-forming] (EC 4.1.99.22), encoded by PF0090.
- 2 S-Adenosyl-L-methionine (SAM) + Hydrogen sulfide + Dethiobiotin <=> 2 L-Methionine (Met-L) + Biotin + 2 5'-Deoxyadenosine in the cytosol. dethiobiotin:sulfur sulfurtransferase (EC 2.8.1.6), encoded by PF0144.
- L-Homocysteine + 5-Methyltetrahydropteroyltri-L-glutamate <=> L-Methionine (Met-L) + Tetrahydropteroyltri-L-glutamate in the cytosol. 5-Methyltetrahydropteroyltri-L-glutamate:L-homocysteine S-methyltransferase (EC 2.1.1.14), encoded by PF1269.
- S-Adenosyl-L-methionine (SAM) + Dihydroflavodoxin + Protein glycine <=> L-Methionine (Met-L) + 5'-Deoxyadenosine + Flavodoxin semiquinone + Protein glycin-2-yl radical in the cytosol. Protein-glycine,dihydroflavodoxin:S-adenosyl-L-methionine oxidoreductase (S-adenosyl-L-methionine cleaving) (EC 1.97.1.4), encoded by PF1972 or PF1397.
- 5-Methyltetrahydropteroyltri-L-glutamate + Selenohomocysteine <=> Tetrahydropteroyltri-L-glutamate + L-Selenomethionine in the cytosol. 5-methyltetrahydropteroyltri-L-glutamate:L-selenohomocysteine Se-methyltransferase (EC 2.1.1.13, 2.1.1.14), encoded by PF1269.
- H2O + (8S)-3',8-Cyclo-7,8-dihydroguanosine 5'-triphosphate <=> Diphosphate + Cyclic pyranopterin phosphate in the cytosol. (8S)-3,8-cyclo-7,8-dihydroguanosine 5-triphosphate lyase (cyclic pyranopterin phosphate-forming) (EC 4.6.1.17), encoded by PF1854.
- 2 Thiocarboxy-[sulfur-carrier protein] + Cyclic pyranopterin phosphate <=> Molybdopterin + 2 Sulfur-carrier protein in the cytosol. thiocarboxylated molybdopterin synthase:cyclic pyranopterin phosphate sulfurtransferase (EC 2.8.1.12), encoded by PF0100.
- ATP + Molybdopterin <=> Diphosphate + Adenylated molybdopterin in the cytosol. ATP:molybdopterin adenylyltransferase (EC 2.7.7.75), encoded by PF0372.
- Molybdate + Adenylated molybdopterin <=> H2O + AMP + Molybdoenzyme molybdenum cofactor in the cytosol. adenylyl-molybdopterin:molybdate molybdate transferase (AMP-forming) (EC 2.10.1.1), encoded by PF0542 or PF1783.
- GTP + Molybdoenzyme molybdenum cofactor <=> Diphosphate + Guanylyl molybdenum cofactor in the cytosol. GTP:molybdenum cofactor guanylyltransferase (EC 2.7.7.77), encoded by PF0618.
- ATP + Proton (H+) + L-Threonine (Thr-L) + Bicarbonate <=> H2O + Diphosphate + L-Threonylcarbamoyladenylate in the cytosol. ATP:L-threonyl,bicarbonate adenylyltransferase (EC 2.7.7.87), encoded by PF0306.
- 2 Proton (H+) + 2 Reduced ferredoxin (2[4Fe-4S]) (Fdred) + Hydrogen sulfide + L-Aspartate 4-semialdehyde => H2O + 2 Oxidized ferredoxin (2[4Fe-4S]) (Fdox) + L-Homocysteine in the cytosol. L-aspartate semialdehyde sulfurtransferase (AsaST), encoded by PF0321 and PF0205. PMID 25938369, 25315403. "Constrained to Homocysteine-producing direction to remove loop producing H2S, this change is consistent with its biological function (pmid:25938369)"
- Coenzyme A (CoA) + Pyruvate (Pyr) + 2 Oxidized ferredoxin (2[4Fe-4S]) (Fdox) => CO2 + Acetyl-CoA (AcCoA) + 2 Proton (H+) + 2 Reduced ferredoxin (2[4Fe-4S]) (Fdred) in the cytosol. Pyruvate ferredoxin oxidoreductase (POR) (EC 1.2.7.1, 1.2.7.11), encoded by PF0971 and PF0967 and PF0966 and PF0965. PMID 8380721, 9585549.
- H2O + CO2 <=> Proton (H+) + Bicarbonate in the cytosol. none-enzymatic reaction of CO2 to HCO3-, no gene assigned.
- Ammonium <=> Ammonia + Proton (H+) in the cytosol. Ionization of NH4+, no gene assigned.
- Coenzyme A (CoA) + 2 Oxidized ferredoxin (2[4Fe-4S]) (Fdox) + 4-Methylthio-2-oxobutanoic acid <=> CO2 + 2 Proton (H+) + 2 Reduced ferredoxin (2[4Fe-4S]) (Fdred) + 3-(Methylthio)propanoyl-CoA in the cytosol. 4-methylthio-2-oxobutanoate:ferredoxin oxidoreductase (VOR) (EC 1.2.7.7), encoded by PF0970 and PF0969 and PF0968. PMID 24163338.
- ATP + Bicarbonate + Ammonium <=> H2O + ADP + Carbamoyl phosphate (Cbp) in the cytosol. ATP:carbamate phosphotransferase (EC 2.7.2.2), encoded by PF0676. "revised formula to use bicarbonate, matching KEGG annotation (was previously using CO2)"
- L-Glycine (Gly-L) + Lipoylprotein <=> CO2 + S-Aminomethyldihydrolipoylprotein in the cytosol. glycine:lipoylprotein oxidoreductase (decarboxylating and acceptor-aminomethylating) (EC 1.4.4.2), encoded by PF1999 and PF2000.
- 3 H2O + GTP => Diphosphate + Formate (For) + 2,5-Diamino-6-(5-phospho-D-ribosylamino)pyrimidin-4(3H)-one in the cytosol. GTP 7,8-8,9-dihydrolase (diphosphate-forming) (EC 3.5.4.25), encoded by PF0064.
- D-Ribulose 5-phosphate (Ru5P) <=> Formate (For) + L-3,4-Dihydroxybutan-2-one 4-phosphate in the cytosol. D-ribulose 5-phosphate formate-lyase (L-3,4-dihydroxybutan-2-one 4-phosphate-forming) (EC 4.1.99.12), encoded by PF0064.
- GTP + Formate (For) => H2O + CO2 + dGTP in the cytosol. GTP:formate 2-oxidoreductase (EC 1.1.98.6), encoded by PF1971.
- ATP + Formate (For) => H2O + CO2 + dATP in the cytosol. ATP:formate 2-oxidoreductase (EC 1.1.98.6), encoded by PF1971.
- Formate (For) + UTP => H2O + CO2 + dUTP in the cytosol. UTP:formate 2-oxidoreductase (EC 1.1.98.6), encoded by PF1971.
- Formate (For) + CTP => H2O + CO2 + dCTP in the cytosol. CTP:formate 2-oxidoreductase (EC 1.1.98.6), encoded by PF1971.
- H2O + dCTP => Ammonia + dUTP in the cytosol. dCTP aminohydrolase (EC 3.5.4.13), encoded by PF1996.
- 5-Amino-6-(1-D-ribitylamino)uracil + L-3,4-Dihydroxybutan-2-one 4-phosphate => 2 H2O + Phosphate + 6,7-Dimethyl-8-(D-ribityl)lumazine in the cytosol. 5-amino-6-(D-ribitylamino)uracil butanedionetransferase (EC 2.5.1.78), encoded by PF0063.
- 2 6,7-Dimethyl-8-(D-ribityl)lumazine <=> Riboflavin + 5-Amino-6-(1-D-ribitylamino)uracil in the cytosol. 6,7-Dimethyl-8-(1-D-ribityl)lumazine:6,7-dimethyl-8-(1-D-ribityl)lumazine 2,3-butanediyltransferase (EC 2.5.1.9), encoded by PF0062.
- Oxaloacetate (Oaa) + GTP <=> CO2 + GDP + Phosphoenolpyruvate (PEP) in the cytosol. Archaeal GTP-dependent phosphoenolpyruvate carboxykinase (PCK) (EC 4.1.1.32), encoded by PF0289. PMID 15231795.
- L-Aspartic acid (Asp-L) <=> D-Aspartate in the cytosol. Aspartate racemase (AspR) (EC 5.1.1.13), encoded by PF1675 or PF0980. PMID 25963389.
- H2O + N2-Acetyl-L-ornithine <=> Acetate + L-Ornithine (Orn) in the cytosol. N2-Acetyl-L-ornithine amidohydrolase (EC 3.5.1.14, 3.5.1.16), encoded by PF1185.
- H2O + N-Acetyl-L-citrulline <=> Acetate + L-Citrulline (Clt) in the cytosol. N-acetyl-L-citrulline amidohydrolase (EC 3.5.1.16), encoded by PF1185.
- Acetate [cytosol] <=> Acetate [extracellular space]. Non-enzymatic acetate transporter, no gene assigned. "based on the experimental measurement, acetate is one of the potential products during the fermentation."
- NAD + Hydrogen => NADH + Proton (H+) in the cytosol. Soluble hydrogenase II (SHII) (EC 1.12.1.2, 1.12.1.5), encoded by PF1332 and PF1331 and PF1330 and PF1329. PMID 26543406, 22557999, 28295726. "SHI and SHII utilize NADP(H) and NAD(H) as electron carriers, respectively, and while their functions have not been established, it is assumed that they can recycle some of the H2 produced by MBH under the appropriate growth conditions (pmid:26543406). So make SHI and SHII as bi-directional reaction."
- (R)-Methylmalonyl-CoA (RMmCoA) <=> Succinyl-CoA (SucCoA) in the cytosol. (R)-Methylmalonyl-CoA CoA-carbonylmutase (EC 5.4.99.2), encoded by PF1477 and PF1946.
- ATP + Glycerol => ADP + sn-Glycerol 3-phosphate in the cytosol. ATP:glycerol 3-phosphotransferase (EC 2.7.1.30), encoded by PF2004.
- Flavin adenine dinucleotide oxidized (FAD) + sn-Glycerol 3-phosphate <=> Dihydroxyacetone phosphate (DHAP) + Flavin adenine dinucleotide reduced (FADH2) in the cytosol. sn-Glycerol-3-phosphate:(acceptor) 2-oxidoreductase (EC 1.1.5.3), encoded by PF2005.
- Diphosphate + UMP <=> Uracil + 5-Phospho-alpha-D-ribose 1-diphosphate (PRPP) in the cytosol. UMP:diphosphate phospho-alpha-D-ribosyltransferase (EC 2.4.2.9), encoded by PF1241.
- Uracil [cytosol] <=> Uracil [extracellular space]. Non-enzymatic uracil transporter, no gene assigned. PMID 21317259. "based on the experimental measurement, when added uracil into the medium Pfu can use it"
- Diphosphate + 5-Amino-1-(5-Phospho-D-ribosyl)imidazole-4-carboxamide <=> 5-Phospho-alpha-D-ribose 1-diphosphate (PRPP) + 5-Amino-4-imidazolecarboxyamide in the cytosol. 1-(5-Phosphoribosyl)-5-amino-4-imidazolecarboxamide:pyrophosphate phosphoribosyltransferase (EC 2.4.2.7), encoded by PF1735.
- H2O + 1-Aminocyclopropane-1-carboxylate <=> Ammonia + 2-Oxobutanoate in the cytosol. 1-aminocyclopropane-1-carboxylate aminohydrolase (isomerizing) (EC 3.5.99.7), encoded by PF0010.
- Maleic acid <=> Fumarate in the cytosol. Maleate cis-trans-isomerase (EC 5.2.1.1), encoded by PF1344.
- ATP + Adenosine 5'-phosphosulfate => Sulfate + P1,P4-Bis(5'-adenosyl)tetraphosphate in the cytosol. APS:ATP adenylyltransferase (EC 2.7.7.53), encoded by PF0008.
- ATP + L-Homoserine => ADP + O-Phospho-L-homoserine in the cytosol. ATP:L-homoserine O-phosphotransferase (EC 2.7.1.39), encoded by PF1054.
- H2O + O-Phospho-L-homoserine => Phosphate + L-Threonine (Thr-L) in the cytosol. O-phospho-L-homoserine phosphate-lyase (EC 4.2.3.1), encoded by PF1639 or PF1180.
- ADP + Reduced thioredoxin => H2O + dADP + Oxidized thioredoxin in the cytosol. 2-Deoxyadenosine 5-diphosphate:oxidized-thioredoxin 2-oxidoreductase (EC 1.17.4.1), encoded by PF0440.
- UDP + Reduced thioredoxin => H2O + Oxidized thioredoxin + dUDP in the cytosol. 2-Deoxyuridine 5-diphosphate:oxidized-thioredoxin 2-oxidoreductase (EC 1.17.4.1), encoded by PF0440.
- GDP + Reduced thioredoxin => H2O + Oxidized thioredoxin + dGDP in the cytosol. 2-Deoxyguanosine 5-diphosphate:oxidized-thioredoxin 2-oxidoreductase (EC 1.17.4.1), encoded by PF0440.
- CDP + Reduced thioredoxin => H2O + Oxidized thioredoxin + dCDP in the cytosol. 2-Deoxycytidine diphosphate:oxidized-thioredoxin 2-oxidoreductase (EC 1.17.4.1), encoded by PF0440.
- H2O + 4 ADP-glucose => 4 ADP + Amylose(n=4) in the cytosol. ADP-glucose:1,4-alpha-D-glucan 4-alpha-D-glucosyltransferase (EC 2.4.1.21, 2.4.1.242), encoded by PF2044. "amylose here n=4"
- (R)-Methylmalonyl-CoA (RMmCoA) <=> (S)-Methylmalonyl-CoA (SMmCoA) in the cytosol. Methylmalonyl-CoA epimerase (EC 5.1.99.1), encoded by PF1948.
- H2O + 4-Nitrophenyl phosphate <=> Phosphate + 4-Nitrophenol in the cytosol. 4-nitrophenyl phosphate phosphohydrolase (EC 3.1.3.1, 3.1.3.2, 3.1.3.41), encoded by PF0432.
- 4-Aminobenzoate (4ABZ) + 6-Hydroxymethyl-7,8-dihydropterin (6-HMD) => H2O + 7,8-Dihydropteroate (DHP) in the cytosol. 2-amino-4-hydroxy-6-hydroxymethyl-7,8-dihydropteridine:4-aminobenzoate 2-amino-4-hydroxydihydropteridine-6-methenyltransferase (EC 2.5.1.15), encoded by PF1296.
- 4-Aminobenzoate (4ABZ) + 6-Hydroxymethyl-7,8-dihydropterin diphosphate (6-HMDP) => Diphosphate + 7,8-Dihydropteroate (DHP) in the cytosol. 2-amino-4-hydroxy-6-hydroxymethyl-7,8-dihydropteridine-diphosphate:4-aminobenzoate 2-amino-4-hydroxydihydropteridine-6-methenyltransferase (EC 2.5.1.15), encoded by PF1296.
- 2-Oxoglutarate (Akg) + L-Histidinol phosphate <=> L-Glutamic acid (Glu-L) + 3-(Imidazol-4-yl)-2-oxopropyl phosphate in the cytosol. 5-Amino-2-oxopentanoate:2-oxoglutarate aminotransferase (EC 2.6.1.9), encoded by PF0293 or PF1665.
- ADP + Phosphate + L-Glutamic acid (Glu-L) + Glutaminyl-tRNA <=> H2O + ATP + L-Glutamine (Gln-L) + L-glutaminyl-tRNA(gln) in the cytosol. Glu-tRNA(Gln):L-glutamine amido-ligase(ADP-forming) (EC 6.3.5.7), encoded by PF1462 and PF1461.
- alpha-D-Hexose 1-phosphate <=> alpha-D-Hexose 6-phosphate in the cytosol. alpha-D-Hexose 1-phosphate 1,6-phosphomutase (EC 5.4.2.2), encoded by PF0588.
- ATP + L-Asparagine (Asn-L) + tRNA(Asn) <=> Diphosphate + AMP + L-Asparaginyl-tRNA(Asn) in the cytosol. L-Asparagine:tRNA(Asn) ligase (AMP-forming) (EC 6.1.1.22), encoded by PF0155.
- ATP + L-Tryptophan (Trp-L) + tRNA(Trp) <=> Diphosphate + AMP + L-Tryptophanyl-tRNA(Trp) in the cytosol. L-Tryptophan -tRNA(Trp) ligase (AMP-forming) (EC 6.1.1.2), encoded by PF0241.
- S-Adenosyl-L-methionine (SAM) + Protein L-isoaspartate <=> S-Adenosyl-L-homocysteine + Protein L-isoaspartate methyl ester in the cytosol. S-Adenosyl-L-methionine:protein-L-isoaspartate O-methyltransferase (EC 2.1.1.77), encoded by PF1922.
- S-Adenosyl-L-methionine (SAM) + Protein glutamine <=> S-Adenosyl-L-homocysteine + Protein N5-methyl-L-glutamine in the cytosol. S-adenosyl-L-methionine:[protein]-L-glutamine (N5-glutamine)-methyltransferase (EC 2.1.1.297, 2.1.1.298), encoded by PF1673.
- 10-Formyltetrahydrofolate + N1-(5-Phospho-D-ribosyl)glycinamide (GAR) => 5,6,7,8-Tetrahydrofolate (THF) + N2-Formyl-N1-(5-phospho-D-ribosyl)glycinamide (FGAR) in the cytosol. 10-Formyltetrahydrofolate:5-phosphoribosylglycinamide formyltransferase (EC 2.1.2.2), encoded by PF0430.
- GTP + Adenosyl cobinamide phosphate <=> Diphosphate + Adenosine-GDP-cobinamide in the cytosol. GTP:adenosylcobinamide-phosphate guanylyltransferase (EC 2.7.7.62), encoded by PF0300.
- NADP + Hydrogen => NADPH + Proton (H+) in the cytosol. Soluble hydrogenase I (SHI) (EC 1.12.1.3, 1.12.1.5), encoded by PF0891 and PF0892 and PF0893 and PF0894. PMID 26543406, 22557999, 28295726. "SHI and SHII utilize NADP(H) and NAD(H) as electron carriers, respectively, and while their functions have not been established, it is assumed that they can recycle some of the H2 produced by MBH under the appropriate growth conditions (pmid:26543406). So make SHI and SHII as bi-directional reaction."
- Hydrogen sulfide + O-Phospho-L-serine (Pser) => Phosphate + L-Cysteine (Cys-L) in the cytosol. Cystein kinase (CysK), encoded by PF1858. PMID 27857065.
- D-Glucose + ADP-glucose => ADP + alpha,alpha-Trehalose in the cytosol. ADP-glucose:D-glucose 1-alpha-D-glucosyltransferase, Trehalose synthase (TreT) (EC 2.4.1.245), encoded by PF1742. PMID 15364950, 15737605.
- ATP + Dephospho-CoA <=> Adenine + 2'-(5-Triphosphoribosyl)-3'-dephospho-CoA in the cytosol. ATP:3-dephospho-CoA 5-triphospho-alpha-D-ribosyltransferase (EC 2.4.2.52), encoded by PF1721.
- 6-Carboxy-5,6,7,8-tetrahydropterin <=> Ammonia + 7-Carboxy-7-carbaguanine in the cytosol. 6-carboxy-5,6,7,8-tetrahydropterin ammonia-lyase (EC 4.3.99.3), encoded by PF1277.
- ATP + Ammonia + 7-Carboxy-7-carbaguanine <=> H2O + ADP + Phosphate + 7-Cyano-7-carbaguanine in the cytosol. 7-carboxy-7-carbaguanine:ammonia ligase (ADP-forming) (EC 6.3.4.20), encoded by PF0048.
- 6-Hydroxymethyl-7,8-dihydropterin diphosphate (6-HMDP) + 4-(B-D-ribofuranosyl)aminobenzene 5'-phosphate <=> Diphosphate + N-[(7,8-Dihydropterin-6-yl)methyl]-4-(beta-D-ribofuranosyl)aniline 5'-phosphate in the cytosol. (7,8-dihydropterin-6-yl)methyl diphosphate:4-(beta-D-ribofuranosyl)aniline 5-phosphate 6-hydroxymethyl-7,8-dihydropterintransferase (EC 2.5.1.105), encoded by PF2022.
- S-Adenosyl-L-methionine (SAM) + L-Histidine-[translation elongation factor 2] <=> 5-Methylthioadenosine + 2-(3-Carboxy-3-aminopropyl)-L-histidine in the cytosol. S-adenosyl-L-methionine:L-histidine-[translation elongation factor 2] 2-[(3S)-3-amino-3-carboxypropyl]transferase (EC 2.5.1.108), encoded by PF1063.
- Reduced FMN (FMNH2) + Dimethylallyl phosphate <=> Phosphate + Prenylated FMNH2 in the cytosol. dimethylallyl-phosphate:FMNH2 prenyltransferase (EC 2.5.1.129), encoded by PF0865.
- UDPglucose + D-Glucose => UDP + alpha,alpha-Trehalose in the cytosol. UDP-D-glucose:D-glucose 1-alpha-D-glucosyltransferase, Trehalose synthase (TreT) (EC 2.4.1.245), encoded by PF1742. PMID 15364950, 15737605.
- Indole-3-acetate [cytosol] => Indole-3-acetate [extracellular space]. Indole-3-acetate diffusion, no gene assigned. PMID 24423883.
- 2-Propanol [cytosol] <=> 2-Propanol [extracellular space]. Non-enzymatic 2-Propanol diffusion, no gene assigned. "2-Propanol is a predicted off product based on the presence of production pathway."
- 2-Methylpropanoate [cytosol] => 2-Methylpropanoate [extracellular space]. Isobutyrate/2-Methylpropanoate diffusion, no gene assigned. PMID 24423883.
- 2,3-Butanediol [cytosol] => 2,3-Butanediol [extracellular space]. 2,3-Butanediol diffusion, no gene assigned. PMID 16463078, 16391048.
- Phenylacetic acid [cytosol] => Phenylacetic acid [extracellular space]. Phenylacetic acid diffusion, no gene assigned. PMID 24423883.
- CO2 [cytosol] <=> CO2 [extracellular space]. Non-enzymatic CO2 transporter, no gene assigned. "based on the experimental measurement, CO2 is one of the potential products during the fermentation."
- Ethanol [cytosol] <=> Ethanol [extracellular space]. Non-enzymatic ethanol transporter, no gene assigned. "based on the experimental measurement, ethanol is one of the potential products during the fermentation."
- Hydrogen [cytosol] <=> Hydrogen [extracellular space]. Non-enzymatic H2 transporter, no gene assigned. PMID 21965560, 22557999. "based on the experimental measurement"
- H2O [cytosol] <=> H2O [extracellular space]. Non-enzymatic H2O transporter, no gene assigned.
- Hydrogen sulfide [cytosol] <=> Hydrogen sulfide [extracellular space]. Non-enzymatic H2S transporter, no gene assigned. PMID 21965560, 22557999. "based on the experimental measurement"
- Ammonia [cytosol] <=> Ammonia [extracellular space]. Non-enzymatic NH3 transporter, no gene assigned.
- Ammonium [cytosol] <=> Ammonium [extracellular space]. Non-enzymatic NH4 transporter, no gene assigned.
- Acetoin [cytosol] => Acetoin [extracellular space]. acetoin diffusion, no gene assigned. PMID 26721637.
- Isoamyl alcohol [cytosol] <=> Isoamyl alcohol [extracellular space]. Non-enzymatic Isoamyl Alcohol diffusion, no gene assigned. "based on the experimental measurement, iaa is one of the potential products of Pfu."
- Succinate [cytosol] => Succinate [extracellular space]. succinate diffusion, no gene assigned. "Added succinate diffusion reaction because WT Pfu model is able to produce succinate via forward TCA cycle."
- Salt solution => 180.99 H2O + 14.2002 Sulfate + 0.952286 Calcium + 4.42648 potassium + 27.4809 Magnesium + 516.667 Chloride + 479.101 Sodium + 4.67364 Ammonium in the extracellular space. 1X salt solution, Adams 2001, no gene assigned.
- Trace minerals solution => 0.004388 H2O + 0.000367 Zinc + 0.000252 Sulfate + 0.000176 Copper + 0.00021 Cobalt ion + 0.000252 potassium + 0.039422 Chloride + 0.000255 Ammonium + 0.000255 Molybdate + 0.000809 Boric acid + 0.01233 Ferric ion, (Fe3+) + 0.00021 Nickel(2+) + 0.000253 Manganese (2+) in the extracellular space. 1X trace minerals formulation, Adams 2001, no gene assigned. "Aluminum is missing because it is not in the model"
- Vitamin solution => 8.2e-05 Biotin + 0.000409 Nicotinamide + 0.000133 Riboflavin + 0.000296 Pyridoxine + 0.000188 Thiamine + 4.5e-05 Folate + 0.000365 4-Aminobenzoate (4ABZ) + 0.000228 Pantothenate + 3.7e-05 Vitamin B12 + 0.000242 (R)-Lipoate in the extracellular space. 1X vitamin solution, Lipscomb 2011, no gene assigned.
- Yeast extract => 0.275524 Phosphate + 0.462179 L-Glutamic acid (Glu-L) + 0.17318 L-Glycine (Gly-L) + 0.538762 L-Alanine (Ala-L) + 0.150492 L-Lysine (lys-L) + 0.127721 L-Aspartic acid (Asp-L) + 0.103998 Sulfate + 0.086107 L-Arginine (Arg-L) + 0.020528 L-Glutamine (Gln-L) + 0.152247 L-Serine (Ser-L) + 0.046913 L-Methionine (Met-L) + 0.004766 Calcium + 0.024483 L-Tryptophan (Trp-L) + 0.127127 L-Phenylalanine (Phe-L) + 0.027596 L-Tyrosine (Tyr-L) + 0.016507 L-Cysteine (Cys-L) + 0.213459 L-Leucine (Leu-L) + 0.038671 L-Histidine (His-L) + 0.078172 L-Proline (Pro-L) + 0.090828 L-Asparagine (Asn-L) + 0.204872 L-Valine (Val-L) + 0.109134 L-Threonine (Thr-L) + 1.51516 potassium + 0.022958 Magnesium + 0.137223 L-Isoleucine (Ile-L) + 0.036668 Chloride + 0.054111 Sodium + 0.001037 Ferrous ion (2+) in the extracellular space. 1g/L yeast extract formulation (Difco), no gene assigned.

Genes: PF1203, PF0346, PF0971, PF0967, PF0966, PF0965, PF0062, PF0008, PF0676, PF2044, PF1630, PF0064, PF0289, PF1675, PF0980, PF1245, PF1185, PF1332, PF1331, PF1330, PF1329, PF1477, PF1946, PF2004, PF2005, PF1241, PF0010, PF0144, PF1344, PF1492, PF1999, PF2000, PF1639, PF1180, PF1054, PF0440, PF1393, PF0477, PF1341, PF1996, PF1396, PF1948, PF0432, PF1296, PF0293, PF1665, PF1631, PF0588, PF0155, PF0241, PF1462, PF1461, PF1922, PF0430, PF1735, PF1269, PF0063, PF1972, PF1397, PF0300, PF0540, PF0970, PF0969, PF0968, PF0891, PF0892, PF0893, PF0894, PF1858, PF0285, PF1742, PF0090, PF0100, PF1721, PF0372, PF0542, PF1783, PF0048, PF1277, PF2022, PF1063, PF0306, PF1673, PF0865, PF1854, PF0618, PF1971, PF0321, PF0205